modelSCE_SOD (edkerk/pcSecYeastSpecies): Reactions with no subsystem (part 54 of 128)
Organism: Saccharomyces cerevisiae S288C
21258 reactions and 874 genes.

- 5 GDP-alpha-D-mannose + YIL039W_M8_GNG_G3 -> 5 GDP + YIL039W_M8_GNG_G4 in the Golgi. YIL039W M8 GLNG Golgi N linked glycosylation II sec Mnn1p Mnn2p Mnn5p complex, no gene assigned.
- YIL039W_M8_GNG_G4 -> YIL039W_M8_GNG_G4_mature in the Golgi. YIL039W_M8_GNG_G4 Mature, no gene assigned.
- 7 H2O + 7 ATP + YIL076W -> 7 H+ + 7 phosphate + 7 ADP + YIL076W_misf in the endoplasmic reticulum. YIL076W ERAD misfold sec Kar2p complex, no gene assigned.
- YIL076W_misf -> YIL076W_misf_G1 in the endoplasmic reticulum. YIL076W_ERAD2B, no gene assigned.
- YIL076W_misf_G1 -> YIL076W_misf_G2 in the endoplasmic reticulum. YIL076W_ER no real function3, no gene assigned.
- YIL076W_misf_G2 -> YIL076W_misf_G3 in the endoplasmic reticulum. YIL076W_ER no real function4, no gene assigned.
- YIL076W_misf_G3 -> YIL076W_misf_G4 in the endoplasmic reticulum. YIL076W_GPImisfoldII, no gene assigned.
- YIL076W_misf_G4 -> YIL076W_misf_G5 in the endoplasmic reticulum. YIL076W_Survaliancecplx formation of misfoled protein_Yos9p_Hrd3p_Hrd1p_Usa1p_Der1p, no gene assigned.
- YIL076W_misf -> YIL076W_misf2 in the endoplasmic reticulum. YIL076W_cycle_accumulation, no gene assigned.
- 70 H2O + 70 ATP + YIL076W_misf2 -> 70 H+ + 70 phosphate + 70 ADP + YIL076W_misfolding_acc in the endoplasmic reticulum. YIL076W cycle accumulation sec acc kar2p complex, no gene assigned.
- YIL076W_misf_G6 -> YIL076W_misfolding in the cytoplasm. YIL076W ERAD sec Dsk2p Rad23p Uba1p complex, no gene assigned.
- YIL076W_misfolding -> YIL076W_subunit in the cytoplasm. YIL076W_degradation_misfolding_c, no gene assigned.
- 384 H2O + 384 ATP + YIL076W_subunit -> 384 H+ + 384 phosphate + 26 L-glutamate + 4 L-methionine + 20 L-alanine + 19 L-glutamine + 384 ADP + 20 L-aspartate + 10 L-glycine + 2 L-arginine + 23 L-asparagine + 14 L-serine + 2 L-cysteine + 5 L-histidine + 15 L-isoleucine + 4 L-proline + 25 L-threonine + L-tryptophan + 17 L-tyrosine + 45 L-leucine + 20 L-lysine + 12 L-phenylalanine + 13 L-valine in the cytoplasm. r_YIL076W_subunit_degradation, no gene assigned.
- H2O + GTP + YIL076W -> H+ + phosphate + GDP + YIL076W_COP_coated in the endoplasmic reticulum. YIL076W_s_COPII_normal_ERGL1A_sec_Sec12p_Sar1p_Sec23p_Sec24p_Erv29p_Bet1p_Bos1p_complex Pre budding complex forming for soluble proteins, no gene assigned.
- YIL076W -> YIL076W_mature in the Golgi. YIL076W Mature, no gene assigned.
- YIL076W_mature -> YIL076W_folding in the Golgi. YIL076W mature transportFromGolgiToOthercompartment, no gene assigned.
- YIR022W_misfolding -> YIR022W_subunit in the cytoplasm. YIR022W_degradation_misfolding_c, no gene assigned.
- 189 H2O + 189 ATP + YIR022W_subunit -> 189 H+ + 189 phosphate + 6 L-glutamate + 4 L-methionine + 10 L-alanine + 7 L-glutamine + 189 ADP + 5 L-aspartate + 14 L-glycine + 4 L-arginine + 12 L-asparagine + 8 L-serine + 3 L-histidine + 11 L-isoleucine + 4 L-proline + 5 L-threonine + 3 L-tryptophan + 6 L-tyrosine + 16 L-leucine + 10 L-lysine + 7 L-phenylalanine + 12 L-valine in the cytoplasm. r_YIR022W_subunit_degradation, no gene assigned.
- GDP-alpha-D-mannose + YIR022W_M8 -> GDP + YIR022W_M8_GNG_G1 in the Golgi. YIR022W M8 GLNG Golgi N linked glycosylation I sec Och1p complex, no gene assigned.
- 9 GDP-alpha-D-mannose + YIR022W_M8_GNG_G1 -> 9 GDP + YIR022W_M8_GNG_G2 in the Golgi. YIR022W M8 GLNG Golgi N linked glycosylation II sec MPOLI complex, no gene assigned.
- 30 GDP-alpha-D-mannose + YIR022W_M8_GNG_G2 -> 30 GDP + YIR022W_M8_GNG_G3 in the Golgi. YIR022W M8 GLNG Golgi N linked glycosylation III sec MPoLII complex, no gene assigned.
- GDP-alpha-D-mannose + YIR022W_M8_GNG_G3 -> GDP + YIR022W_M8_GNG_G4 in the Golgi. YIR022W M8 GLNG Golgi N linked glycosylation II sec Mnn1p Mnn2p Mnn5p complex, no gene assigned.
- YIR022W_M8_GNG_G4 -> YIR022W_M8_GNG_G4_mature in the Golgi. YIR022W_M8_GNG_G4 Mature, no gene assigned.
- YJL002C_misfolding -> YJL002C_subunit in the cytoplasm. YJL002C_degradation_misfolding_c, no gene assigned.
- 590 H2O + 590 ATP + YJL002C_subunit -> 590 H+ + 590 phosphate + 33 L-glutamate + 7 L-methionine + 26 L-alanine + 14 L-glutamine + 590 ADP + 20 L-aspartate + 22 L-glycine + 12 L-arginine + 30 L-asparagine + 44 L-serine + L-cysteine + 11 L-histidine + 30 L-isoleucine + 25 L-proline + 32 L-threonine + 7 L-tryptophan + 21 L-tyrosine + 37 L-leucine + 21 L-lysine + 34 L-phenylalanine + 28 L-valine in the cytoplasm. r_YJL002C_subunit_degradation, no gene assigned.
- 5 GDP-alpha-D-mannose + YJL002C_M8 -> 5 GDP + YJL002C_M8_GNG_G1 in the Golgi. YJL002C M8 GLNG Golgi N linked glycosylation I sec Och1p complex, no gene assigned.
- 45 GDP-alpha-D-mannose + YJL002C_M8_GNG_G1 -> 45 GDP + YJL002C_M8_GNG_G2 in the Golgi. YJL002C M8 GLNG Golgi N linked glycosylation II sec MPOLI complex, no gene assigned.
- 150 GDP-alpha-D-mannose + YJL002C_M8_GNG_G2 -> 150 GDP + YJL002C_M8_GNG_G3 in the Golgi. YJL002C M8 GLNG Golgi N linked glycosylation III sec MPoLII complex, no gene assigned.
- 5 GDP-alpha-D-mannose + YJL002C_M8_GNG_G3 -> 5 GDP + YJL002C_M8_GNG_G4 in the Golgi. YJL002C M8 GLNG Golgi N linked glycosylation II sec Mnn1p Mnn2p Mnn5p complex, no gene assigned.
- YJL002C_M8_GNG_G4 -> YJL002C_M8_GNG_G4_mature in the Golgi. YJL002C_M8_GNG_G4 Mature, no gene assigned.
- 17 H2O + 17 ATP + YJL034W -> 17 H+ + 17 phosphate + 17 ADP + YJL034W_misf in the endoplasmic reticulum. YJL034W ERAD misfold sec Kar2p complex, no gene assigned.
- YJL034W_misf -> YJL034W_misf_G1 in the endoplasmic reticulum. YJL034W_ERAD2B, no gene assigned.
- YJL034W_misf_G1 -> YJL034W_misf_G2 in the endoplasmic reticulum. YJL034W_ER no real function3, no gene assigned.
- YJL034W_misf_G2 -> YJL034W_misf_G3 in the endoplasmic reticulum. YJL034W_ER no real function4, no gene assigned.
- YJL034W_misf_G3 -> YJL034W_misf_G4 in the endoplasmic reticulum. YJL034W_GPImisfoldII, no gene assigned.
- YJL034W_misf_G4 -> YJL034W_misf_G5 in the endoplasmic reticulum. YJL034W_Survaliancecplx formation of misfoled protein_Yos9p_Hrd3p_Hrd1p_Usa1p_Der1p, no gene assigned.
- YJL034W_misf -> YJL034W_misf2 in the endoplasmic reticulum. YJL034W_cycle_accumulation, no gene assigned.
- 170 H2O + 170 ATP + YJL034W_misf2 -> 170 H+ + 170 phosphate + 170 ADP + YJL034W_misfolding_acc in the endoplasmic reticulum. YJL034W cycle accumulation sec acc kar2p complex, no gene assigned.
- YJL034W_misf_G6 -> YJL034W_misfolding in the cytoplasm. YJL034W ERAD sec Dsk2p Rad23p Uba1p complex, no gene assigned.
- YJL034W_misfolding -> YJL034W_subunit in the cytoplasm. YJL034W_degradation_misfolding_c, no gene assigned.
- 832 H2O + 832 ATP + YJL034W_subunit -> 832 H+ + 832 phosphate + 55 L-glutamate + 9 L-methionine + 55 L-alanine + 20 L-glutamine + 832 ADP + 59 L-aspartate + 51 L-glycine + 18 L-arginine + 31 L-asparagine + 34 L-serine + L-cysteine + 7 L-histidine + 42 L-isoleucine + 18 L-proline + 40 L-threonine + L-tryptophan + 17 L-tyrosine + 53 L-leucine + 59 L-lysine + 21 L-phenylalanine + 50 L-valine in the cytoplasm. r_YJL034W_subunit_degradation, no gene assigned.
- H2O + GTP + YJL034W -> H+ + phosphate + GDP + YJL034W_COP_coated in the endoplasmic reticulum. YJL034W_s_COPII_normal_ERGL1A_sec_Sec12p_Sar1p_Sec23p_Sec24p_Erv29p_Bet1p_Bos1p_complex Pre budding complex forming for soluble proteins, no gene assigned.
- YJL034W -> YJL034W_mature in the Golgi. YJL034W Mature, no gene assigned.
- YJL034W_mature -> YJL034W_folding in the endoplasmic reticulum. YJL034W_mature_GLER3_final demand, no gene assigned.
- YJL034W_folding + YOL031C_folding + YKL073W_folding -> sec_BIP_NEFS_complex in the endoplasmic reticulum. sec_BIP_NEFS_complex_formation, no gene assigned.
- YJL034W_folding -> sec_Kar2p_complex in the endoplasmic reticulum. sec_Kar2p_complex_formation, no gene assigned.
- YJL034W_folding -> sec_acc_Kar2p_complex in the endoplasmic reticulum. sec_acc_Kar2p_complex_formation, no gene assigned.
- 11 H2O + 11 ATP + YJL183W -> 11 H+ + 11 phosphate + 11 ADP + YJL183W_misf in the endoplasmic reticulum. YJL183W ERAD misfold sec Kar2p complex, no gene assigned.
- YJL183W_misf -> YJL183W_misf_G1 in the endoplasmic reticulum. YJL183W_ERAD2B, no gene assigned.
- YJL183W_misf_G1 -> YJL183W_misf_G2 in the endoplasmic reticulum. YJL183W_ER no real function3, no gene assigned.
- YJL183W_misf_G2 -> YJL183W_misf_G3 in the endoplasmic reticulum. YJL183W_ER no real function4, no gene assigned.
- YJL183W_misf_G3 -> YJL183W_misf_G4 in the endoplasmic reticulum. YJL183W_GPImisfoldII, no gene assigned.
- YJL183W_misf_G4 -> YJL183W_misf_G5 in the endoplasmic reticulum. YJL183W_Survaliancecplx formation of misfoled protein_Yos9p_Hrd3p_Hrd1p_Usa1p_Der1p, no gene assigned.
- YJL183W_misf -> YJL183W_misf2 in the endoplasmic reticulum. YJL183W_cycle_accumulation, no gene assigned.
- 110 H2O + 110 ATP + YJL183W_misf2 -> 110 H+ + 110 phosphate + 110 ADP + YJL183W_misfolding_acc in the endoplasmic reticulum. YJL183W cycle accumulation sec acc kar2p complex, no gene assigned.
- YJL183W_misf_G6 -> YJL183W_misfolding in the cytoplasm. YJL183W ERAD sec Dsk2p Rad23p Uba1p complex, no gene assigned.
- YJL183W_misfolding -> YJL183W_subunit in the cytoplasm. YJL183W_degradation_misfolding_c, no gene assigned.
- 521 H2O + 521 ATP + YJL183W_subunit -> 521 H+ + 521 phosphate + 20 L-glutamate + 6 L-methionine + 29 L-alanine + 15 L-glutamine + 521 ADP + 24 L-aspartate + 21 L-glycine + 14 L-arginine + 23 L-asparagine + 28 L-serine + 3 L-cysteine + 14 L-histidine + 33 L-isoleucine + 17 L-proline + 15 L-threonine + 3 L-tryptophan + 23 L-tyrosine + 42 L-leucine + 28 L-lysine + 19 L-phenylalanine + 25 L-valine in the cytoplasm. r_YJL183W_subunit_degradation, no gene assigned.
- H2O + GTP + YJL183W -> H+ + phosphate + GDP + YJL183W_COP_coated in the endoplasmic reticulum. YJL183W_COPII_TransM_ERGL1B_sec_Sec12p_Sar1p_Sec23p_Sec24p_Bet1p_Bos1p_complex Pre budding complex forming for soluble proteins, no gene assigned.
- YJL183W -> YJL183W_mature in the Golgi. YJL183W Mature, no gene assigned.
- YJL183W_mature -> YJL183W_folding in the Golgi. YJL183W mature transportFromGolgiToOthercompartment, no gene assigned.
- YJL186W_misfolding -> YJL186W_subunit in the cytoplasm. YJL186W_degradation_misfolding_c, no gene assigned.
- 724 H2O + 724 ATP + YJL186W_subunit -> 724 H+ + 724 phosphate + 26 L-glutamate + 12 L-methionine + 25 L-alanine + 18 L-glutamine + 724 ADP + 45 L-aspartate + 33 L-glycine + 19 L-arginine + 33 L-asparagine + 43 L-serine + 6 L-cysteine + 16 L-histidine + 28 L-isoleucine + 26 L-proline + 32 L-threonine + 7 L-tryptophan + 29 L-tyrosine + 51 L-leucine + 42 L-lysine + 38 L-phenylalanine + 29 L-valine in the cytoplasm. r_YJL186W_subunit_degradation, no gene assigned.
- 4 GDP-alpha-D-mannose + YJL186W_M8 -> 4 GDP + YJL186W_M8_GNG_G1 in the Golgi. YJL186W M8 GLNG Golgi N linked glycosylation I sec Och1p complex, no gene assigned.
- 36 GDP-alpha-D-mannose + YJL186W_M8_GNG_G1 -> 36 GDP + YJL186W_M8_GNG_G2 in the Golgi. YJL186W M8 GLNG Golgi N linked glycosylation II sec MPOLI complex, no gene assigned.
- 120 GDP-alpha-D-mannose + YJL186W_M8_GNG_G2 -> 120 GDP + YJL186W_M8_GNG_G3 in the Golgi. YJL186W M8 GLNG Golgi N linked glycosylation III sec MPoLII complex, no gene assigned.
- 4 GDP-alpha-D-mannose + YJL186W_M8_GNG_G3 -> 4 GDP + YJL186W_M8_GNG_G4 in the Golgi. YJL186W M8 GLNG Golgi N linked glycosylation II sec Mnn1p Mnn2p Mnn5p complex, no gene assigned.
- YJL186W_M8_GNG_G4 -> YJL186W_M8_GNG_G4_mature in the Golgi. YJL186W_M8_GNG_G4 Mature, no gene assigned.
- YJL186W_M8_GNG_G4_mature -> YJL186W_folding in the Golgi. YJL186W M8 GNG G4 mature transportFromGolgiToOthercompartment, no gene assigned.
- 2 H2O + 2 ATP + YJR010C_A -> 2 H+ + 2 phosphate + 2 ADP + YJR010C_A_misf in the endoplasmic reticulum. YJR010C A ERAD misfold sec Kar2p complex, no gene assigned.
- YJR010C_A_misf -> YJR010C_A_misf_G1 in the endoplasmic reticulum. YJR010C_A_ERAD2B, no gene assigned.
- YJR010C_A_misf_G1 -> YJR010C_A_misf_G2 in the endoplasmic reticulum. YJR010C_A_ER no real function3, no gene assigned.
- YJR010C_A_misf_G2 -> YJR010C_A_misf_G3 in the endoplasmic reticulum. YJR010C_A_ER no real function4, no gene assigned.
- YJR010C_A_misf_G3 -> YJR010C_A_misf_G4 in the endoplasmic reticulum. YJR010C A GPImisfoldII, no gene assigned.
- YJR010C_A_misf_G4 -> YJR010C_A_misf_G5 in the endoplasmic reticulum. YJR010C A sec Cue1p Ubc6p Ubc7p Hrd1p Hrd3p Der1p complex, no gene assigned.
- YJR010C_A_misf_G4 -> YJR010C_A_misf_G5 in the endoplasmic reticulum. YJR010C_A_ERADM2_sec_Cue1p_Ubc6p_Ubc7p_Doa10p_complex, no gene assigned.
- YJR010C_A_misf -> YJR010C_A_misf2 in the endoplasmic reticulum. YJR010C_A_cycle_accumulation, no gene assigned.
- 20 H2O + 20 ATP + YJR010C_A_misf2 -> 20 H+ + 20 phosphate + 20 ADP + YJR010C_A_misfolding_acc in the endoplasmic reticulum. YJR010C A cycle accumulation sec acc kar2p complex, no gene assigned.
- YJR010C_A_misf_G6 -> YJR010C_A_misfolding in the cytoplasm. YJR010C A ERAD sec Dsk2p Rad23p Uba1p complex, no gene assigned.
- YJR010C_A_misfolding -> YJR010C_A_subunit in the cytoplasm. YJR010C_A_degradation_misfolding_c, no gene assigned.
- 94 H2O + 94 ATP + YJR010C_A_subunit -> 94 H+ + 94 phosphate + 2 L-glutamate + 2 L-methionine + 6 L-alanine + 7 L-glutamine + 94 ADP + 2 L-aspartate + 3 L-glycine + 2 L-arginine + 2 L-asparagine + 3 L-serine + 3 L-cysteine + 7 L-isoleucine + 3 L-proline + 3 L-threonine + 2 L-tryptophan + 4 L-tyrosine + 10 L-leucine + 6 L-lysine + 2 L-phenylalanine + 5 L-valine in the cytoplasm. r_YJR010C_A_subunit_degradation, no gene assigned.
- H2O + GTP + YJR010C_A -> H+ + phosphate + GDP + YJR010C_A_COP_coated in the endoplasmic reticulum. YJR010C_A_COPII_TransM_ERGL1B_sec_Sec12p_Sar1p_Sec23p_Sec24p_Bet1p_Bos1p_complex Pre budding complex forming for soluble proteins, no gene assigned.
- YJR010C_A -> YJR010C_A_mature in the Golgi. YJR010C_A Mature, no gene assigned.
- YJR075W_misfolding -> YJR075W_subunit in the cytoplasm. YJR075W_degradation_misfolding_c, no gene assigned.
- 487 H2O + 487 ATP + YJR075W_subunit -> 487 H+ + 487 phosphate + 22 L-glutamate + 5 L-methionine + 16 L-alanine + 25 L-glutamine + 487 ADP + 24 L-aspartate + 13 L-glycine + 17 L-arginine + 22 L-asparagine + 23 L-serine + L-cysteine + 13 L-histidine + 34 L-isoleucine + 21 L-proline + 18 L-threonine + 10 L-tryptophan + 10 L-tyrosine + 34 L-leucine + 25 L-lysine + 23 L-phenylalanine + 20 L-valine in the cytoplasm. r_YJR075W_subunit_degradation, no gene assigned.
- GDP-alpha-D-mannose + YJR075W_M8 -> GDP + YJR075W_M8_GNG_G1 in the Golgi. YJR075W M8 GLNG Golgi N linked glycosylation I sec Och1p complex, no gene assigned.
- 9 GDP-alpha-D-mannose + YJR075W_M8_GNG_G1 -> 9 GDP + YJR075W_M8_GNG_G2 in the Golgi. YJR075W M8 GLNG Golgi N linked glycosylation II sec MPOLI complex, no gene assigned.
- 30 GDP-alpha-D-mannose + YJR075W_M8_GNG_G2 -> 30 GDP + YJR075W_M8_GNG_G3 in the Golgi. YJR075W M8 GLNG Golgi N linked glycosylation III sec MPoLII complex, no gene assigned.
- GDP-alpha-D-mannose + YJR075W_M8_GNG_G3 -> GDP + YJR075W_M8_GNG_G4 in the Golgi. YJR075W M8 GLNG Golgi N linked glycosylation II sec Mnn1p Mnn2p Mnn5p complex, no gene assigned.
- YJR075W_M8_GNG_G4 -> YJR075W_M8_GNG_G4_mature in the Golgi. YJR075W_M8_GNG_G4 Mature, no gene assigned.
- YJR075W_M8_GNG_G4_mature -> YJR075W_folding in the Golgi. YJR075W M8 GNG G4 mature transportFromGolgiToOthercompartment, no gene assigned.
- YKL073W_misfolding -> YKL073W_subunit in the cytoplasm. YKL073W_degradation_misfolding_c, no gene assigned.
- 1119 H2O + 1119 ATP + YKL073W_subunit -> 1119 H+ + 1119 phosphate + 84 L-glutamate + 15 L-methionine + 43 L-alanine + 35 L-glutamine + 1119 ADP + 52 L-aspartate + 40 L-glycine + 37 L-arginine + 57 L-asparagine + 76 L-serine + 3 L-cysteine + 14 L-histidine + 62 L-isoleucine + 29 L-proline + 50 L-threonine + 2 L-tryptophan + 21 L-tyrosine + 87 L-leucine + 68 L-lysine + 39 L-phenylalanine + 48 L-valine in the cytoplasm. r_YKL073W_subunit_degradation, no gene assigned.
- 7 GDP-alpha-D-mannose + YKL073W_M8 -> 7 GDP + YKL073W_M8_GNG_G1 in the Golgi. YKL073W M8 GLNG Golgi N linked glycosylation I sec Och1p complex, no gene assigned.
- 63 GDP-alpha-D-mannose + YKL073W_M8_GNG_G1 -> 63 GDP + YKL073W_M8_GNG_G2 in the Golgi. YKL073W M8 GLNG Golgi N linked glycosylation II sec MPOLI complex, no gene assigned.
- 210 GDP-alpha-D-mannose + YKL073W_M8_GNG_G2 -> 210 GDP + YKL073W_M8_GNG_G3 in the Golgi. YKL073W M8 GLNG Golgi N linked glycosylation III sec MPoLII complex, no gene assigned.
- 7 GDP-alpha-D-mannose + YKL073W_M8_GNG_G3 -> 7 GDP + YKL073W_M8_GNG_G4 in the Golgi. YKL073W M8 GLNG Golgi N linked glycosylation II sec Mnn1p Mnn2p Mnn5p complex, no gene assigned.
- YKL073W_M8_GNG_G4 -> YKL073W_M8_GNG_G4_mature in the Golgi. YKL073W_M8_GNG_G4 Mature, no gene assigned.
- YKL073W_mature -> YKL073W_folding in the endoplasmic reticulum. YKL073W_M8_GNG_G4_mature_GLER3_final demand, no gene assigned.
- YKL122C_peptide -> YKL122C_folding in the nucleus. YKL122C folding into n, no gene assigned.
- YKL122C_folding -> YKL122C_misfolding in the nucleus. YKL122C Misfolding, no gene assigned.
- YKL122C_misfolding -> YKL122C_subunit in the nucleus. YKL122C Misfolding, no gene assigned.
- 18 H2O + 18 ATP + YKL135C -> 18 H+ + 18 phosphate + 18 ADP + YKL135C_misf in the endoplasmic reticulum. YKL135C ERAD misfold sec Kar2p complex, no gene assigned.
- YKL135C_misf -> YKL135C_misf_G1 in the endoplasmic reticulum. YKL135C_ERAD2B, no gene assigned.
- YKL135C_misf_G1 -> YKL135C_misf_G2 in the endoplasmic reticulum. YKL135C_ER no real function3, no gene assigned.
- YKL135C_misf_G2 -> YKL135C_misf_G3 in the endoplasmic reticulum. YKL135C_ER no real function4, no gene assigned.
- YKL135C_misf_G3 -> YKL135C_misf_G4 in the endoplasmic reticulum. YKL135C_GPImisfoldII, no gene assigned.
- YKL135C_misf_G4 -> YKL135C_misf_G5 in the endoplasmic reticulum. YKL135C_Survaliancecplx formation of misfoled protein_Yos9p_Hrd3p_Hrd1p_Usa1p_Der1p, no gene assigned.
- YKL135C_misf -> YKL135C_misf2 in the endoplasmic reticulum. YKL135C_cycle_accumulation, no gene assigned.
- 180 H2O + 180 ATP + YKL135C_misf2 -> 180 H+ + 180 phosphate + 180 ADP + YKL135C_misfolding_acc in the endoplasmic reticulum. YKL135C cycle accumulation sec acc kar2p complex, no gene assigned.
- YKL135C_misf_G6 -> YKL135C_misfolding in the cytoplasm. YKL135C ERAD sec Dsk2p Rad23p Uba1p complex, no gene assigned.
- YKL135C_misfolding -> YKL135C_subunit in the cytoplasm. YKL135C_degradation_misfolding_c, no gene assigned.
- 943 H2O + 943 ATP + YKL135C_subunit -> 943 H+ + 943 phosphate + 47 L-glutamate + 25 L-methionine + 41 L-alanine + 31 L-glutamine + 943 ADP + 52 L-aspartate + 24 L-glycine + 26 L-arginine + 43 L-asparagine + 51 L-serine + 14 L-cysteine + 11 L-histidine + 54 L-isoleucine + 27 L-proline + 39 L-threonine + 4 L-tryptophan + 19 L-tyrosine + 99 L-leucine + 50 L-lysine + 20 L-phenylalanine + 50 L-valine in the cytoplasm. r_YKL135C_subunit_degradation, no gene assigned.
- H2O + GTP + YKL135C -> H+ + phosphate + GDP + YKL135C_COP_coated in the endoplasmic reticulum. YKL135C_s_COPII_normal_ERGL1A_sec_Sec12p_Sar1p_Sec23p_Sec24p_Erv29p_Bet1p_Bos1p_complex Pre budding complex forming for soluble proteins, no gene assigned.
- YKL135C -> YKL135C_mature in the Golgi. YKL135C Mature, no gene assigned.
- 6 H2O + 6 ATP + YKL154W -> 6 H+ + 6 phosphate + 6 ADP + YKL154W_misf in the endoplasmic reticulum. YKL154W ERAD misfold sec Kar2p complex, no gene assigned.
- YKL154W_misf -> YKL154W_misf_G1 in the endoplasmic reticulum. YKL154W_ERAD2B, no gene assigned.
- YKL154W_misf_G1 -> YKL154W_misf_G2 in the endoplasmic reticulum. YKL154W_ER no real function3, no gene assigned.
- YKL154W_misf_G2 -> YKL154W_misf_G3 in the endoplasmic reticulum. YKL154W_ER no real function4, no gene assigned.
- YKL154W_misf_G3 -> YKL154W_misf_G4 in the endoplasmic reticulum. YKL154W_GPImisfoldII, no gene assigned.
- YKL154W_misf_G4 -> YKL154W_misf_G5 in the endoplasmic reticulum. YKL154W sec Cue1p Ubc6p Ubc7p Hrd1p Hrd3p Der1p complex, no gene assigned.
- YKL154W_misf_G4 -> YKL154W_misf_G5 in the endoplasmic reticulum. YKL154W_ERADM2_sec_Cue1p_Ubc6p_Ubc7p_Doa10p_complex, no gene assigned.
- YKL154W_misf -> YKL154W_misf2 in the endoplasmic reticulum. YKL154W_cycle_accumulation, no gene assigned.
- 60 H2O + 60 ATP + YKL154W_misf2 -> 60 H+ + 60 phosphate + 60 ADP + YKL154W_misfolding_acc in the endoplasmic reticulum. YKL154W cycle accumulation sec acc kar2p complex, no gene assigned.
- YKL154W_misf_G6 -> YKL154W_misfolding in the cytoplasm. YKL154W ERAD sec Dsk2p Rad23p Uba1p complex, no gene assigned.
- YKL154W_misfolding -> YKL154W_subunit in the cytoplasm. YKL154W_degradation_misfolding_c, no gene assigned.
- 289 H2O + 289 ATP + YKL154W_subunit -> 289 H+ + 289 phosphate + 17 L-glutamate + 2 L-methionine + 14 L-alanine + 8 L-glutamine + 289 ADP + 14 L-aspartate + 10 L-glycine + 9 L-arginine + 8 L-asparagine + 23 L-serine + 2 L-cysteine + L-histidine + 17 L-isoleucine + 8 L-proline + 16 L-threonine + 2 L-tryptophan + 5 L-tyrosine + 21 L-leucine + 23 L-lysine + 8 L-phenylalanine + 16 L-valine in the cytoplasm. r_YKL154W_subunit_degradation, no gene assigned.
- H2O + GTP + YKL154W -> H+ + phosphate + GDP + YKL154W_COP_coated in the endoplasmic reticulum. YKL154W_COPII_TransM_ERGL1B_sec_Sec12p_Sar1p_Sec23p_Sec24p_Bet1p_Bos1p_complex Pre budding complex forming for soluble proteins, no gene assigned.
- YKL154W -> YKL154W_mature in the Golgi. YKL154W Mature, no gene assigned.
- 5 H2O + 5 ATP + YKR068C -> 5 H+ + 5 phosphate + 5 ADP + YKR068C_misf in the endoplasmic reticulum. YKR068C ERAD misfold sec Kar2p complex, no gene assigned.
- YKR068C_misf -> YKR068C_misf_G1 in the endoplasmic reticulum. YKR068C_ERAD2B, no gene assigned.
- YKR068C_misf_G1 -> YKR068C_misf_G2 in the endoplasmic reticulum. YKR068C_ER no real function3, no gene assigned.
- YKR068C_misf_G2 -> YKR068C_misf_G3 in the endoplasmic reticulum. YKR068C_ER no real function4, no gene assigned.
- YKR068C_misf_G3 -> YKR068C_misf_G4 in the endoplasmic reticulum. YKR068C_GPImisfoldII, no gene assigned.
- YKR068C_misf_G4 -> YKR068C_misf_G5 in the endoplasmic reticulum. YKR068C_Survaliancecplx formation of misfoled protein_Yos9p_Hrd3p_Hrd1p_Usa1p_Der1p, no gene assigned.
- YKR068C_misf -> YKR068C_misf2 in the endoplasmic reticulum. YKR068C_cycle_accumulation, no gene assigned.
- 50 H2O + 50 ATP + YKR068C_misf2 -> 50 H+ + 50 phosphate + 50 ADP + YKR068C_misfolding_acc in the endoplasmic reticulum. YKR068C cycle accumulation sec acc kar2p complex, no gene assigned.
- YKR068C_misf_G6 -> YKR068C_misfolding in the cytoplasm. YKR068C ERAD sec Dsk2p Rad23p Uba1p complex, no gene assigned.
- YKR068C_misfolding -> YKR068C_subunit in the cytoplasm. YKR068C_degradation_misfolding_c, no gene assigned.
- 250 H2O + 250 ATP + YKR068C_subunit -> 250 H+ + 250 phosphate + 14 L-glutamate + 7 L-methionine + 7 L-alanine + 5 L-glutamine + 250 ADP + 14 L-aspartate + 8 L-glycine + 7 L-arginine + 13 L-asparagine + 14 L-serine + 6 L-cysteine + 2 L-histidine + 15 L-isoleucine + 5 L-proline + 12 L-threonine + 4 L-tryptophan + 5 L-tyrosine + 23 L-leucine + 14 L-lysine + 8 L-phenylalanine + 11 L-valine in the cytoplasm. r_YKR068C_subunit_degradation, no gene assigned.
- H2O + GTP + YKR068C -> H+ + phosphate + GDP + YKR068C_COP_coated in the endoplasmic reticulum. YKR068C_s_COPII_normal_ERGL1A_sec_Sec12p_Sar1p_Sec23p_Sec24p_Erv29p_Bet1p_Bos1p_complex Pre budding complex forming for soluble proteins, no gene assigned.
- YKR068C -> YKR068C_mature in the Golgi. YKR068C Mature, no gene assigned.
- YKR068C_mature -> YKR068C_folding in the Golgi. YKR068C mature transportFromGolgiToOthercompartment, no gene assigned.
- YLR066W_misfolding -> YLR066W_subunit in the cytoplasm. YLR066W_degradation_misfolding_c, no gene assigned.
- 211 H2O + 211 ATP + YLR066W_subunit -> 211 H+ + 211 phosphate + 8 L-glutamate + 4 L-methionine + 5 L-alanine + 4 L-glutamine + 211 ADP + 11 L-aspartate + 7 L-glycine + 4 L-arginine + 16 L-asparagine + 11 L-serine + L-histidine + 11 L-isoleucine + 3 L-proline + 13 L-threonine + 5 L-tryptophan + 8 L-tyrosine + 12 L-leucine + 16 L-lysine + 9 L-phenylalanine + 16 L-valine in the cytoplasm. r_YLR066W_subunit_degradation, no gene assigned.
- 2 GDP-alpha-D-mannose + YLR066W_M8 -> 2 GDP + YLR066W_M8_GNG_G1 in the Golgi. YLR066W M8 GLNG Golgi N linked glycosylation I sec Och1p complex, no gene assigned.
- 18 GDP-alpha-D-mannose + YLR066W_M8_GNG_G1 -> 18 GDP + YLR066W_M8_GNG_G2 in the Golgi. YLR066W M8 GLNG Golgi N linked glycosylation II sec MPOLI complex, no gene assigned.
- 60 GDP-alpha-D-mannose + YLR066W_M8_GNG_G2 -> 60 GDP + YLR066W_M8_GNG_G3 in the Golgi. YLR066W M8 GLNG Golgi N linked glycosylation III sec MPoLII complex, no gene assigned.
- 2 GDP-alpha-D-mannose + YLR066W_M8_GNG_G3 -> 2 GDP + YLR066W_M8_GNG_G4 in the Golgi. YLR066W M8 GLNG Golgi N linked glycosylation II sec Mnn1p Mnn2p Mnn5p complex, no gene assigned.
- YLR066W_M8_GNG_G4 -> YLR066W_M8_GNG_G4_mature in the Golgi. YLR066W_M8_GNG_G4 Mature, no gene assigned.
- 6 H2O + 6 ATP + YLR078C -> 6 H+ + 6 phosphate + 6 ADP + YLR078C_misf in the endoplasmic reticulum. YLR078C ERAD misfold sec Kar2p complex, no gene assigned.
- YLR078C_misf -> YLR078C_misf_G1 in the endoplasmic reticulum. YLR078C_ERAD2B, no gene assigned.
- YLR078C_misf_G1 -> YLR078C_misf_G2 in the endoplasmic reticulum. YLR078C_ER no real function3, no gene assigned.
- YLR078C_misf_G2 -> YLR078C_misf_G3 in the endoplasmic reticulum. YLR078C_ER no real function4, no gene assigned.
- YLR078C_misf_G3 -> YLR078C_misf_G4 in the endoplasmic reticulum. YLR078C_GPImisfoldII, no gene assigned.
- YLR078C_misf_G4 -> YLR078C_misf_G5 in the endoplasmic reticulum. YLR078C sec Cue1p Ubc6p Ubc7p Hrd1p Hrd3p Der1p complex, no gene assigned.
- YLR078C_misf_G4 -> YLR078C_misf_G5 in the endoplasmic reticulum. YLR078C_ERADM2_sec_Cue1p_Ubc6p_Ubc7p_Doa10p_complex, no gene assigned.
- YLR078C_misf -> YLR078C_misf2 in the endoplasmic reticulum. YLR078C_cycle_accumulation, no gene assigned.
- 60 H2O + 60 ATP + YLR078C_misf2 -> 60 H+ + 60 phosphate + 60 ADP + YLR078C_misfolding_acc in the endoplasmic reticulum. YLR078C cycle accumulation sec acc kar2p complex, no gene assigned.
- YLR078C_misf_G6 -> YLR078C_misfolding in the cytoplasm. YLR078C ERAD sec Dsk2p Rad23p Uba1p complex, no gene assigned.
- YLR078C_misfolding -> YLR078C_subunit in the cytoplasm. YLR078C_degradation_misfolding_c, no gene assigned.
- 317 H2O + 317 ATP + YLR078C_subunit -> 317 H+ + 317 phosphate + 16 L-glutamate + 6 L-methionine + 15 L-alanine + 18 L-glutamine + 317 ADP + 10 L-aspartate + 16 L-glycine + 10 L-arginine + 20 L-asparagine + 21 L-serine + 4 L-histidine + 14 L-isoleucine + 4 L-proline + 13 L-threonine + 2 L-tryptophan + 8 L-tyrosine + 26 L-leucine + 19 L-lysine + 10 L-phenylalanine + 13 L-valine in the cytoplasm. r_YLR078C_subunit_degradation, no gene assigned.
- H2O + GTP + YLR078C -> H+ + phosphate + GDP + YLR078C_COP_coated in the endoplasmic reticulum. YLR078C_COPII_TransM_ERGL1B_sec_Sec12p_Sar1p_Sec23p_Sec24p_Bet1p_Bos1p_complex Pre budding complex forming for soluble proteins, no gene assigned.
- YLR078C -> YLR078C_mature in the Golgi. YLR078C Mature, no gene assigned.
- 6-O-2-O-((2-aminoethyl)phosphoryl)-alpha-D-mannosyl-(1-2)-{alpha-D-mannosyl-2-O-((2-aminoethyl)phosphoryl)-(1-2)-alpha-D-mannosyl-(1-6)-2-O-((2-aminoethyl)phosphoryl)-alpha-D-mannosyl-(1-4)-alpha-D-glucosaminyl}-O-acyl-1-phosphatidyl-1D-myo-inositol + YLR088W -> H2O + YLR088W_GPI_G1 in the endoplasmic reticulum. YLR088W_GPI_the luminal part of the protein is attached to a GPI anchor via a phosphoethanolaminethe luminal part of the protein is attached to a GPI anchor via a phosphoethanolamine_GPIR_complex, no gene assigned.
- H2O + YLR088W_GPI_G2 -> oleate + YLR088W_GPI_G3 in the endoplasmic reticulum. YLR088W_GPI_removal of the unsaturated acyl chain at the sn-2 position of diacylglycerol to form lyso-GPI_Per1p, no gene assigned.
- hexacosanoyl-CoA + YLR088W_GPI_G3 -> H+ + CoA + YLR088W_GPI_G4 in the endoplasmic reticulum. YLR088W_GPI_C26 saturated acyl chain is transferred to the sn-2 position_Gup1p, no gene assigned.
- YLR088W_misfolding -> YLR088W_subunit in the cytoplasm. YLR088W_degradation_misfolding_c, no gene assigned.
- 770 H2O + 770 ATP + YLR088W_subunit -> 770 H+ + 770 phosphate + 35 L-glutamate + 18 L-methionine + 40 L-alanine + 16 L-glutamine + 770 ADP + 18 L-aspartate + 30 L-glycine + 20 L-arginine + 32 L-asparagine + 66 L-serine + 6 L-cysteine + 12 L-histidine + 45 L-isoleucine + 23 L-proline + 27 L-threonine + 15 L-tryptophan + 18 L-tyrosine + 74 L-leucine + 22 L-lysine + 40 L-phenylalanine + 37 L-valine in the cytoplasm. r_YLR088W_subunit_degradation, no gene assigned.
- GDP-alpha-D-mannose + YLR088W_GPI_G6_M8 -> GDP + YLR088W_GPI_G6_M8_GNG_G1 in the Golgi. YLR088W GPI G6 M8 GLNG Golgi N linked glycosylation I sec Och1p complex, no gene assigned.
- 9 GDP-alpha-D-mannose + YLR088W_GPI_G6_M8_GNG_G1 -> 9 GDP + YLR088W_GPI_G6_M8_GNG_G2 in the Golgi. YLR088W GPI G6 M8 GLNG Golgi N linked glycosylation II sec MPOLI complex, no gene assigned.
- 30 GDP-alpha-D-mannose + YLR088W_GPI_G6_M8_GNG_G2 -> 30 GDP + YLR088W_GPI_G6_M8_GNG_G3 in the Golgi. YLR088W GPI G6 M8 GLNG Golgi N linked glycosylation III sec MPoLII complex, no gene assigned.
- GDP-alpha-D-mannose + YLR088W_GPI_G6_M8_GNG_G3 -> GDP + YLR088W_GPI_G6_M8_GNG_G4 in the Golgi. YLR088W GPI G6 M8 GLNG Golgi N linked glycosylation II sec Mnn1p Mnn2p Mnn5p complex, no gene assigned.
- YLR088W_GPI_G6_M8_GNG_G4 -> YLR088W_GPI_G6_M8_GNG_G4_mature in the Golgi. YLR088W_GPI_G6_M8_GNG_G4 Mature, no gene assigned.
- YLR207W_misfolding -> YLR207W_subunit in the cytoplasm. YLR207W_degradation_misfolding_c, no gene assigned.
- 1056 H2O + 1056 ATP + YLR207W_subunit -> 1056 H+ + 1056 phosphate + 50 L-glutamate + 24 L-methionine + 68 L-alanine + 53 L-glutamine + 1056 ADP + 42 L-aspartate + 44 L-glycine + 40 L-arginine + 53 L-asparagine + 58 L-serine + 5 L-cysteine + 22 L-histidine + 47 L-isoleucine + 30 L-proline + 38 L-threonine + 13 L-tryptophan + 48 L-tyrosine + 69 L-leucine + 41 L-lysine + 35 L-phenylalanine + 34 L-valine in the cytoplasm. r_YLR207W_subunit_degradation, no gene assigned.
- 5 GDP-alpha-D-mannose + YLR207W_M8 -> 5 GDP + YLR207W_M8_GNG_G1 in the Golgi. YLR207W M8 GLNG Golgi N linked glycosylation I sec Och1p complex, no gene assigned.
- 45 GDP-alpha-D-mannose + YLR207W_M8_GNG_G1 -> 45 GDP + YLR207W_M8_GNG_G2 in the Golgi. YLR207W M8 GLNG Golgi N linked glycosylation II sec MPOLI complex, no gene assigned.
- 150 GDP-alpha-D-mannose + YLR207W_M8_GNG_G2 -> 150 GDP + YLR207W_M8_GNG_G3 in the Golgi. YLR207W M8 GLNG Golgi N linked glycosylation III sec MPoLII complex, no gene assigned.
- 5 GDP-alpha-D-mannose + YLR207W_M8_GNG_G3 -> 5 GDP + YLR207W_M8_GNG_G4 in the Golgi. YLR207W M8 GLNG Golgi N linked glycosylation II sec Mnn1p Mnn2p Mnn5p complex, no gene assigned.
- YLR207W_M8_GNG_G4 -> YLR207W_M8_GNG_G4_mature in the Golgi. YLR207W_M8_GNG_G4 Mature, no gene assigned.
- 12 H2O + 12 ATP + YLR378C -> 12 H+ + 12 phosphate + 12 ADP + YLR378C_misf in the endoplasmic reticulum. YLR378C ERAD misfold sec Kar2p complex, no gene assigned.
- YLR378C_misf -> YLR378C_misf_G1 in the endoplasmic reticulum. YLR378C_ERAD2B, no gene assigned.
- YLR378C_misf_G1 -> YLR378C_misf_G2 in the endoplasmic reticulum. YLR378C_ER no real function3, no gene assigned.
- YLR378C_misf_G2 -> YLR378C_misf_G3 in the endoplasmic reticulum. YLR378C_ER no real function4, no gene assigned.
- YLR378C_misf_G3 -> YLR378C_misf_G4 in the endoplasmic reticulum. YLR378C_GPImisfoldII, no gene assigned.
- YLR378C_misf_G4 -> YLR378C_misf_G5 in the endoplasmic reticulum. YLR378C sec Cue1p Ubc6p Ubc7p Hrd1p Hrd3p Der1p complex, no gene assigned.
- YLR378C_misf_G4 -> YLR378C_misf_G5 in the endoplasmic reticulum. YLR378C_ERADM2_sec_Cue1p_Ubc6p_Ubc7p_Doa10p_complex, no gene assigned.
- YLR378C_misf -> YLR378C_misf2 in the endoplasmic reticulum. YLR378C_cycle_accumulation, no gene assigned.
- 120 H2O + 120 ATP + YLR378C_misf2 -> 120 H+ + 120 phosphate + 120 ADP + YLR378C_misfolding_acc in the endoplasmic reticulum. YLR378C cycle accumulation sec acc kar2p complex, no gene assigned.
- YLR378C_misf_G6 -> YLR378C_misfolding in the cytoplasm. YLR378C ERAD sec Dsk2p Rad23p Uba1p complex, no gene assigned.
- YLR378C_misfolding -> YLR378C_subunit in the cytoplasm. YLR378C_degradation_misfolding_c, no gene assigned.
- 624 H2O + 624 ATP + YLR378C_subunit -> 624 H+ + 624 phosphate + 19 L-glutamate + 15 L-methionine + 34 L-alanine + 23 L-glutamine + 624 ADP + 11 L-aspartate + 40 L-glycine + 19 L-arginine + 13 L-asparagine + 36 L-serine + 3 L-cysteine + L-histidine + 47 L-isoleucine + 24 L-proline + 30 L-threonine + 5 L-tryptophan + 18 L-tyrosine + 66 L-leucine + 22 L-lysine + 29 L-phenylalanine + 26 L-valine in the cytoplasm. r_YLR378C_subunit_degradation, no gene assigned.
- H2O + GTP + YLR378C -> H+ + phosphate + GDP + YLR378C_COP_coated in the endoplasmic reticulum. YLR378C_COPII_TransM_ERGL1B_sec_Sec12p_Sar1p_Sec23p_Sec24p_Bet1p_Bos1p_complex Pre budding complex forming for soluble proteins, no gene assigned.
- YLR378C -> YLR378C_mature in the Golgi. YLR378C Mature, no gene assigned.
- 6-O-2-O-((2-aminoethyl)phosphoryl)-alpha-D-mannosyl-(1-2)-{alpha-D-mannosyl-2-O-((2-aminoethyl)phosphoryl)-(1-2)-alpha-D-mannosyl-(1-6)-2-O-((2-aminoethyl)phosphoryl)-alpha-D-mannosyl-(1-4)-alpha-D-glucosaminyl}-O-acyl-1-phosphatidyl-1D-myo-inositol + YLR459W -> H2O + YLR459W_GPI_G1 in the endoplasmic reticulum. YLR459W_GPI_the luminal part of the protein is attached to a GPI anchor via a phosphoethanolaminethe luminal part of the protein is attached to a GPI anchor via a phosphoethanolamine_GPIR_complex, no gene assigned.
- H2O + YLR459W_GPI_G2 -> oleate + YLR459W_GPI_G3 in the endoplasmic reticulum. YLR459W_GPI_removal of the unsaturated acyl chain at the sn-2 position of diacylglycerol to form lyso-GPI_Per1p, no gene assigned.
- hexacosanoyl-CoA + YLR459W_GPI_G3 -> H+ + CoA + YLR459W_GPI_G4 in the endoplasmic reticulum. YLR459W_GPI_C26 saturated acyl chain is transferred to the sn-2 position_Gup1p, no gene assigned.
- YLR459W_GPI_G6_misf_G6 -> YLR459W_misfolding in the cytoplasm. YLR459W GPI G6 ERAD sec Dsk2p Rad23p Uba1p complex, no gene assigned.
- YLR459W_misfolding -> YLR459W_subunit in the cytoplasm. YLR459W_degradation_misfolding_c, no gene assigned.
- 484 H2O + 484 ATP + YLR459W_subunit -> 484 H+ + 484 phosphate + 7 L-glutamate + 5 L-methionine + 19 L-alanine + 12 L-glutamine + 484 ADP + 7 L-aspartate + 17 L-glycine + 9 L-arginine + 15 L-asparagine + 37 L-serine + 3 L-cysteine + 6 L-histidine + 42 L-isoleucine + 19 L-proline + 14 L-threonine + 8 L-tryptophan + 20 L-tyrosine + 63 L-leucine + 11 L-lysine + 37 L-phenylalanine + 23 L-valine in the cytoplasm. r_YLR459W_subunit_degradation, no gene assigned.
- YLR459W_GPI_G6 -> YLR459W_GPI_G6_mature in the Golgi. YLR459W_GPI_G6 Mature, no gene assigned.
- 5 H2O + 5 ATP + YML012W -> 5 H+ + 5 phosphate + 5 ADP + YML012W_misf in the endoplasmic reticulum. YML012W ERAD misfold sec Kar2p complex, no gene assigned.
- YML012W_misf -> YML012W_misf_G1 in the endoplasmic reticulum. YML012W_ERAD2B, no gene assigned.
- YML012W_misf_G1 -> YML012W_misf_G2 in the endoplasmic reticulum. YML012W_ER no real function3, no gene assigned.
- YML012W_misf_G2 -> YML012W_misf_G3 in the endoplasmic reticulum. YML012W_ER no real function4, no gene assigned.
- YML012W_misf_G3 -> YML012W_misf_G4 in the endoplasmic reticulum. YML012W_GPImisfoldII, no gene assigned.
- YML012W_misf_G4 -> YML012W_misf_G5 in the endoplasmic reticulum. YML012W sec Cue1p Ubc6p Ubc7p Hrd1p Hrd3p Der1p complex, no gene assigned.
- YML012W_misf_G4 -> YML012W_misf_G5 in the endoplasmic reticulum. YML012W_ERADM2_sec_Cue1p_Ubc6p_Ubc7p_Doa10p_complex, no gene assigned.
- YML012W_misf -> YML012W_misf2 in the endoplasmic reticulum. YML012W_cycle_accumulation, no gene assigned.
- 50 H2O + 50 ATP + YML012W_misf2 -> 50 H+ + 50 phosphate + 50 ADP + YML012W_misfolding_acc in the endoplasmic reticulum. YML012W cycle accumulation sec acc kar2p complex, no gene assigned.
- YML012W_misf_G6 -> YML012W_misfolding in the cytoplasm. YML012W ERAD sec Dsk2p Rad23p Uba1p complex, no gene assigned.
- YML012W_misfolding -> YML012W_subunit in the cytoplasm. YML012W_degradation_misfolding_c, no gene assigned.
- 248 H2O + 248 ATP + YML012W_subunit -> 248 H+ + 248 phosphate + 17 L-glutamate + L-methionine + 12 L-alanine + 6 L-glutamine + 248 ADP + 15 L-aspartate + 9 L-glycine + 18 L-arginine + 11 L-asparagine + 14 L-serine + 2 L-cysteine + 3 L-histidine + 14 L-isoleucine + 3 L-proline + 9 L-threonine + 2 L-tryptophan + 5 L-tyrosine + 15 L-leucine + 9 L-lysine + 9 L-phenylalanine + 18 L-valine in the cytoplasm. r_YML012W_subunit_degradation, no gene assigned.
- H2O + GTP + YML012W -> H+ + phosphate + GDP + YML012W_COP_coated in the endoplasmic reticulum. YML012W_COPII_TransM_ERGL1B_sec_Sec12p_Sar1p_Sec23p_Sec24p_Bet1p_Bos1p_complex Pre budding complex forming for soluble proteins, no gene assigned.
- YML012W -> YML012W_mature in the Golgi. YML012W Mature, no gene assigned.
- 15 H2O + 15 ATP + YML013W -> 15 H+ + 15 phosphate + 15 ADP + YML013W_misf in the endoplasmic reticulum. YML013W ERAD misfold sec Kar2p complex, no gene assigned.
- YML013W_misf -> YML013W_misf_G1 in the endoplasmic reticulum. YML013W_ERAD2B, no gene assigned.
- YML013W_misf_G1 -> YML013W_misf_G2 in the endoplasmic reticulum. YML013W_ER no real function3, no gene assigned.
- YML013W_misf_G2 -> YML013W_misf_G3 in the endoplasmic reticulum. YML013W_ER no real function4, no gene assigned.
- YML013W_misf_G3 -> YML013W_misf_G4 in the endoplasmic reticulum. YML013W_GPImisfoldII, no gene assigned.
- YML013W_misf_G4 -> YML013W_misf_G5 in the endoplasmic reticulum. YML013W sec Cue1p Ubc6p Ubc7p Hrd1p Hrd3p Der1p complex, no gene assigned.
- YML013W_misf_G4 -> YML013W_misf_G5 in the endoplasmic reticulum. YML013W_ERADM2_sec_Cue1p_Ubc6p_Ubc7p_Doa10p_complex, no gene assigned.